Transport, periplasmatic in Escherichia coli O104 H4 str 11 4632 C1 (part 6 of 6)
Subsystem of AGORA2 Escherichia coli O104 H4 str 11 4632 C1, a genome-scale metabolic model of Escherichia coli O104 H4 str 11 4632 C1, version 2.01. It holds 1159 reactions.

reaction | equation | compartment | EC | gene rule | PMID
SCH_57871tepp: beta-glucuronidase reaction product export SCH 57871, periplasmatic | SCH 57871 [cytosol] => SCH 57871 [periplasm] | several | - | - | -
SCH_57871tex: SCH 57871 diffusion extracellular to periplasm | SCH 57871 [extracellular space] <=> SCH 57871 [periplasm] | several | - | - | -
SELNItex: selenite diffusion extracellular to periplasm | selenite [extracellular space] <=> selenite [periplasm] | several | - | - | -
SELtex: selenate diffusion extracellular to periplasm | selenate [extracellular space] <=> selenate [periplasm] | several | - | - | -
SER_Dtex: D-serine diffusion extracellular to periplasm | D-serine [extracellular space] <=> D-serine [periplasm] | several | - | - | -
DSERt2rpp: d_Serine transport via proton symport, periplasmatic | H+ [periplasm] + D-serine [periplasm] <=> H+ [cytosol] + D-serine [cytosol] | several | - | - | -
SER_Ltex: L-serine diffusion extracellular to periplasm | L-serine [extracellular space] <=> L-serine [periplasm] | several | - | - | -
r2471pp: Major Facilitator (Mfs) Tcdb:2.A.18.8.1, periplasmatic | H+ [periplasm] + L-serine [periplasm] => H+ [cytosol] + L-serine [cytosol] | several | - | - | -
r2526pp: Major Facilitator (Mfs) Tcdb:2.A.1.44.1, periplasmatic | L-serine [periplasm] <=> L-serine [cytosol] | several | - | - | -
SFND_1689_GLCtex: Nw 1689 Acyl Glucuronide diffusion extracellular to periplasm | Nw 1689 Acyl Glucuronide [extracellular space] <=> Nw 1689 Acyl Glucuronide [periplasm] | several | - | - | -
SFND_1689_GLCt2pp: Glucuronate transport in via proton symport Nw 1689 Acyl Glucuronide, periplasmatic | H+ [periplasm] + Nw 1689 Acyl Glucuronide [periplasm] => H+ [cytosol] + Nw 1689 Acyl Glucuronide [cytosol] | several | - | - | -
SFND_1689tepp: beta-glucuronidase reaction product export Nw 1689 (N-Dealkylated Safinamide), periplasmatic | Nw 1689 (N-Dealkylated Safinamide) [cytosol] => Nw 1689 (N-Dealkylated Safinamide) [periplasm] | several | - | - | -
SFND_1689tex: Nw 1689 (N-Dealkylated Safinamide) diffusion extracellular to periplasm | Nw 1689 (N-Dealkylated Safinamide) [extracellular space] <=> Nw 1689 (N-Dealkylated Safinamide) [periplasm] | several | - | - | -
SFTZ_GLCtex: Sulfathiazole Glucuronide diffusion extracellular to periplasm | Sulfathiazole Glucuronide [extracellular space] <=> Sulfathiazole Glucuronide [periplasm] | several | - | - | -
SFTZ_GLCt2pp: Glucuronate transport in via proton symport Sulfathiazole Glucuronide, periplasmatic | H+ [periplasm] + Sulfathiazole Glucuronide [periplasm] => H+ [cytosol] + Sulfathiazole Glucuronide [cytosol] | several | - | - | -
SFTZtepp: beta-glucuronidase reaction product export Sulfathiazole, periplasmatic | Sulfathiazole [cytosol] => Sulfathiazole [periplasm] | several | - | - | -
SFTZtex: Sulfathiazole diffusion extracellular to periplasm | Sulfathiazole [extracellular space] <=> Sulfathiazole [periplasm] | several | - | - | -
SHEMEtex: Siroheme diffusion extracellular to periplasm | Siroheme [extracellular space] <=> Siroheme [periplasm] | several | - | - | -
SHEMEabcpp: Siroheme transport via ABC system, periplasmatic | ATP [cytosol] + H2O [cytosol] + Siroheme [periplasm] => ADP [cytosol] + H+ [cytosol] + phosphate [cytosol] + Siroheme [cytosol] | several | - | - | -
SIMVGLUCtex: simvastatin-acyl-glucuronide diffusion extracellular to periplasm | simvastatin-acyl-glucuronide [extracellular space] <=> simvastatin-acyl-glucuronide [periplasm] | several | - | - | -
SIMVGLUCt2pp: Glucuronate transport in via proton symport simvastatin-acyl-glucuronide, periplasmatic | H+ [periplasm] + simvastatin-acyl-glucuronide [periplasm] => H+ [cytosol] + simvastatin-acyl-glucuronide [cytosol] | several | - | - | -
SMAP_GLCtex: 2-Sulfamoylacetylphenol Glucuronide diffusion extracellular to periplasm | 2-Sulfamoylacetylphenol Glucuronide [extracellular space] <=> 2-Sulfamoylacetylphenol Glucuronide [periplasm] | several | - | - | -
SMAP_GLCt2pp: Glucuronate transport in via proton symport 2-Sulfamoylacetylphenol Glucuronide, periplasmatic | H+ [periplasm] + 2-Sulfamoylacetylphenol Glucuronide [periplasm] => H+ [cytosol] + 2-Sulfamoylacetylphenol Glucuronide [cytosol] | several | - | - | -
SMAPtepp: beta-glucuronidase reaction product export 2-Sulfamoylacetylphenol, periplasmatic | 2-Sulfamoylacetylphenol [cytosol] => 2-Sulfamoylacetylphenol [periplasm] | several | - | - | -
SMAPtex: 2-Sulfamoylacetylphenol diffusion extracellular to periplasm | 2-Sulfamoylacetylphenol [extracellular space] <=> 2-Sulfamoylacetylphenol [periplasm] | several | - | - | -
SMVACIDtepp: beta-glucuronidase reaction product export simvastatin dihydroxy acid form, periplasmatic | simvastatin dihydroxy acid form [cytosol] => simvastatin dihydroxy acid form [periplasm] | several | - | - | -
SMVACIDtex: simvastatin dihydroxy acid form diffusion extracellular to periplasm | simvastatin dihydroxy acid form [extracellular space] <=> simvastatin dihydroxy acid form [periplasm] | several | - | - | -
SN38Gtex: SN38 glucuronide diffusion extracellular to periplasm | SN38 glucuronide [extracellular space] <=> SN38 glucuronide [periplasm] | several | - | - | -
SN38Gt2pp: Glucuronate transport in via proton symport SN38 glucuronide, periplasmatic | H+ [periplasm] + SN38 glucuronide [periplasm] => H+ [cytosol] + SN38 glucuronide [cytosol] | several | - | - | -
SN38tepp: beta-glucuronidase reaction product export SN-38 (active metabolite of irinotecan), periplasmatic | SN-38 [cytosol] => SN-38 [periplasm] | several | - | - | -
SN38tex: SN-38 diffusion extracellular to periplasm | SN-38 [extracellular space] <=> SN-38 [periplasm] | several | - | - | -
SO4tex: sulfate diffusion extracellular to periplasm | sulfate [extracellular space] <=> sulfate [periplasm] | several | - | - | -
SO4t2pp: sulfate transport in via proton symport, periplasmatic | H+ [periplasm] + sulfate [periplasm] <=> H+ [cytosol] + sulfate [cytosol] | several | - | - | -
SULabcpp: sulfate transport via ABC system, periplasmatic | ATP [cytosol] + H2O [cytosol] + sulfate [periplasm] => ADP [cytosol] + H+ [cytosol] + phosphate [cytosol] + sulfate [cytosol] | several | 3.6.3.25 | - | -
SPMDtex: Spermidine diffusion extracellular to periplasm | Spermidine [extracellular space] <=> Spermidine [periplasm] | several | - | - | -
SPMDabcpp: spermidine transport via ABC system, periplasmatic | ATP [cytosol] + H2O [cytosol] + Spermidine [periplasm] => ADP [cytosol] + H+ [cytosol] + phosphate [cytosol] + Spermidine [cytosol] | several | 3.6.3.31 | - | -
SPZ_GLCtex: Sulfinpyrazone Glucuronide diffusion extracellular to periplasm | Sulfinpyrazone Glucuronide [extracellular space] <=> Sulfinpyrazone Glucuronide [periplasm] | several | - | - | -
SPZ_GLCt2pp: Glucuronate transport in via proton symport Sulfinpyrazone Glucuronide, periplasmatic | H+ [periplasm] + Sulfinpyrazone Glucuronide [periplasm] => H+ [cytosol] + Sulfinpyrazone Glucuronide [cytosol] | several | - | - | -
SPZ_SFN_GLCtex: Sulfinpyrazone Sulfone Glucuronide diffusion extracellular to periplasm | Sulfinpyrazone Sulfone Glucuronide [extracellular space] <=> Sulfinpyrazone Sulfone Glucuronide [periplasm] | several | - | - | -
SPZ_SFN_GLCt2pp: Glucuronate transport in via proton symport Sulfinpyrazone Sulfone Glucuronide, periplasmatic | H+ [periplasm] + Sulfinpyrazone Sulfone Glucuronide [periplasm] => H+ [cytosol] + Sulfinpyrazone Sulfone Glucuronide [cytosol] | several | - | - | -
SPZ_SFNtepp: beta-glucuronidase reaction product export Sulfinpyrazone Sulfone, periplasmatic | Sulfinpyrazone Sulfone [cytosol] => Sulfinpyrazone Sulfone [periplasm] | several | - | - | -
SPZ_SFNtex: Sulfinpyrazone Sulfone diffusion extracellular to periplasm | Sulfinpyrazone Sulfone [extracellular space] <=> Sulfinpyrazone Sulfone [periplasm] | several | - | - | -
SPZtepp: beta-glucuronidase reaction product export Sulfinpyrazone, periplasmatic | Sulfinpyrazone [cytosol] => Sulfinpyrazone [periplasm] | several | - | - | -
SPZtex: Sulfinpyrazone diffusion extracellular to periplasm | Sulfinpyrazone [extracellular space] <=> Sulfinpyrazone [periplasm] | several | - | - | -
STG_M3tex: Sitagliptin M3 (Ether Glucuronide Conjugate Of A Hydroxylated Derivative) diffusion extracellular to periplasm | Sitagliptin M3 (Ether Glucuronide Conjugate Of A Hydroxylated Derivative) [extracellular space] <=> Sitagliptin M3 (Ether Glucuronide Conjugate Of A Hydroxylated Derivative) [periplasm] | several | - | - | -
STG_M3t2pp: Glucuronate transport in via proton symport Sitagliptin M3 (Ether Glucuronide Conjugate Of A Hydroxylated Derivative), periplasm... <Preview truncated at 128 characters> | H+ [periplasm] + Sitagliptin M3 (Ether Glucuronide Conjugate Of A Hydroxylated Derivative) [periplasm] => H+ [cytosol] + Sitagliptin M3 (Ether Glucuronide Conjugate Of A Hydroxylated Derivative) [cytosol] | several | - | - | -
STG_M4tex: Sitagliptin M4 (N-Carbomyl Glucuronide Conjugate) diffusion extracellular to periplasm | Sitagliptin M4 (N-Carbomyl Glucuronide Conjugate) [extracellular space] <=> Sitagliptin M4 (N-Carbomyl Glucuronide Conjugate) [periplasm] | several | - | - | -
STG_M4t2pp: Glucuronate transport in via proton symport Sitagliptin M4 (N-Carbomyl Glucuronide Conjugate), periplasmatic | H+ [periplasm] + Sitagliptin M4 (N-Carbomyl Glucuronide Conjugate) [periplasm] => H+ [cytosol] + Sitagliptin M4 (N-Carbomyl Glucuronide Conjugate) [cytosol] | several | - | - | -
STGtepp: beta-glucuronidase reaction product export Sitagliptin, periplasmatic | Sitagliptin [cytosol] => Sitagliptin [periplasm] | several | - | - | -
STGtex: Sitagliptin diffusion extracellular to periplasm | Sitagliptin [extracellular space] <=> Sitagliptin [periplasm] | several | - | - | -
STYStex: Stachyose diffusion extracellular to periplasm | Stachyose [extracellular space] <=> Stachyose [periplasm] | several | - | - | -
STYSabcpp: stachyose transport via ABC system (import), periplasmatic | ATP [cytosol] + H2O [cytosol] + Stachyose [periplasm] => ADP [cytosol] + H+ [cytosol] + phosphate [cytosol] + Stachyose [cytosol] | several | - | - | -
SUCRtex: Sucrose diffusion extracellular to periplasm | Sucrose [extracellular space] <=> Sucrose [periplasm] | several | - | - | -
SUCptspp: sucrose transport via PEP:Pyr PTS, periplasmatic | Phosphoenolpyruvate [cytosol] + Sucrose [periplasm] => Pyruvate [cytosol] + Sucrose 6-phosphate [cytosol] | several | - | - | -
SULFACtex: sulfoacetate diffusion extracellular to periplasm | sulfoacetate [extracellular space] <=> sulfoacetate [periplasm] | several | - | - | -
SULFACabcpp: sulfoacetate transport via ABC system, periplasmatic | ATP [cytosol] + H2O [cytosol] + sulfoacetate [periplasm] => ADP [cytosol] + H+ [cytosol] + phosphate [cytosol] + sulfoacetate [cytosol] | several | - | - | -
S_4OH_WARF_GLCtex: S-4-Hydroxywarfarin Glucuronate diffusion extracellular to periplasm | S-4-Hydroxywarfarin Glucuronate [extracellular space] <=> S-4-Hydroxywarfarin Glucuronate [periplasm] | several | - | - | -
S_4OH_WARF_GLCt2pp: Glucuronate transport in via proton symport S-4-Hydroxywarfarin Glucuronate, periplasmatic | S-4-Hydroxywarfarin Glucuronate [periplasm] + H+ [periplasm] => S-4-Hydroxywarfarin Glucuronate [cytosol] + H+ [cytosol] | several | - | - | -
S_4OH_WARFtepp: beta-glucuronidase reaction product export S-4-Hydroxywarfarin, periplasmatic | S-4-Hydroxywarfarin [cytosol] => S-4-Hydroxywarfarin [periplasm] | several | - | - | -
S_4OH_WARFtex: S-4-Hydroxywarfarin diffusion extracellular to periplasm | S-4-Hydroxywarfarin [extracellular space] <=> S-4-Hydroxywarfarin [periplasm] | several | - | - | -
S_6OH_WARF_GLCtex: S-6-Hydroxywarfarin Glucuronate diffusion extracellular to periplasm | S-6-Hydroxywarfarin Glucuronate [extracellular space] <=> S-6-Hydroxywarfarin Glucuronate [periplasm] | several | - | - | -
S_6OH_WARF_GLCt2pp: Glucuronate transport in via proton symport S-6-Hydroxywarfarin Glucuronate, periplasmatic | S-6-Hydroxywarfarin Glucuronate [periplasm] + H+ [periplasm] => S-6-Hydroxywarfarin Glucuronate [cytosol] + H+ [cytosol] | several | - | - | -
S_6OH_WARFtepp: beta-glucuronidase reaction product export S-6-Hydroxywarfarin, periplasmatic | S-6-Hydroxywarfarin [cytosol] => S-6-Hydroxywarfarin [periplasm] | several | - | - | -
S_6OH_WARFtex: S-6-Hydroxywarfarin diffusion extracellular to periplasm | S-6-Hydroxywarfarin [extracellular space] <=> S-6-Hydroxywarfarin [periplasm] | several | - | - | -
TAGURtex: D-Tagaturonate diffusion extracellular to periplasm | D-Tagaturonate [extracellular space] <=> D-Tagaturonate [periplasm] | several | - | - | -
TAGURabcpp: D-Tagaturonate transport via ABC system, periplasmatic | ATP [cytosol] + H2O [cytosol] + D-Tagaturonate [periplasm] => ADP [cytosol] + H+ [cytosol] + phosphate [cytosol] + D-Tagaturonate [cytosol] | several | - | - | -
TATtex: N-(2-Methyl-3-Chlorophenyl)-Anthranilic Acid diffusion extracellular to periplasm | N-(2-Methyl-3-Chlorophenyl)-Anthranilic Acid [extracellular space] <=> N-(2-Methyl-3-Chlorophenyl)-Anthranilic Acid [periplasm] | several | - | - | -
TATt2pp: Glucuronate transport in via proton symport N-(2-Methyl-3-Chlorophenyl)-Anthranilic Acid, periplasmatic | H+ [periplasm] + N-(2-Methyl-3-Chlorophenyl)-Anthranilic Acid [periplasm] => H+ [cytosol] + N-(2-Methyl-3-Chlorophenyl)-Anthranilic Acid [cytosol] | several | - | - | -
TAURtex: Taurine diffusion extracellular to periplasm | Taurine [extracellular space] <=> Taurine [periplasm] | several | - | - | -
TAURabcpp: taurine transport via ABC system, periplasmatic | ATP [cytosol] + H2O [cytosol] + Taurine [periplasm] => ADP [cytosol] + H+ [cytosol] + phosphate [cytosol] + Taurine [cytosol] | several | 3.6.3.36 | - | -
TCHOLAtex: Taurocholate diffusion extracellular to periplasm | taurocholate [extracellular space] <=> taurocholate [periplasm] | several | - | - | -
TDCHOLAtex: taurochenodeoxycholate diffusion extracellular to periplasm | taurochenodeoxycholate [extracellular space] <=> taurochenodeoxycholate [periplasm] | several | - | - | -
TDECHOLAtex: Taurodeoxycholic acid diffusion extracellular to periplasm | Taurodeoxycholic acid [extracellular space] <=> Taurodeoxycholic acid [periplasm] | several | - | - | -
TGZ_GLCtex: Troglitazone Glucuronide diffusion extracellular to periplasm | Troglitazone Glucuronide [extracellular space] <=> Troglitazone Glucuronide [periplasm] | several | - | - | -
TGZ_GLCt2pp: Glucuronate transport in via proton symport Troglitazone Glucuronide, periplasmatic | H+ [periplasm] + Troglitazone Glucuronide [periplasm] => H+ [cytosol] + Troglitazone Glucuronide [cytosol] | several | - | - | -
TGZtepp: beta-glucuronidase reaction product export Troglitazone, periplasmatic | Troglitazone [cytosol] => Troglitazone [periplasm] | several | - | - | -
TGZtex: Troglitazone diffusion extracellular to periplasm | Troglitazone [extracellular space] <=> Troglitazone [periplasm] | several | - | - | -
THFtepp: Tetrahydrofolate secretion, periplasmatic | 5,6,7,8-Tetrahydrofolate [cytosol] => 5,6,7,8-Tetrahydrofolate [periplasm] | several | - | - | -
THFtex: 5,6,7,8-Tetrahydrofolate diffusion extracellular to periplasm | 5,6,7,8-Tetrahydrofolate [extracellular space] <=> 5,6,7,8-Tetrahydrofolate [periplasm] | several | - | - | -
THMtex: Thiamin diffusion extracellular to periplasm | Thiamin [extracellular space] <=> Thiamin [periplasm] | several | - | - | -
THMabcpp: thiamine transport via ABC system, periplasmatic | ATP [cytosol] + H2O [cytosol] + Thiamin [periplasm] => ADP [cytosol] + H+ [cytosol] + phosphate [cytosol] + Thiamin [cytosol] | several | - | - | -
THMtepp: Thiamine export via diffusion, periplasmatic | Thiamin [cytosol] => Thiamin [periplasm] | several | - | - | -
THR_Ltex: L-threonine diffusion extracellular to periplasm | L-threonine [extracellular space] <=> L-threonine [periplasm] | several | - | - | -
THRt2rpp: L-threonine reversible transport via proton symport, periplasmatic | H+ [periplasm] + L-threonine [periplasm] <=> H+ [cytosol] + L-threonine [cytosol] | several | - | - | -
THSACMPtepp: beta-glucuronidase reaction product export thiomethyl-sulphoxide-conjugate-acetaminophen, periplasmatic | thiomethyl-sulphoxide-conjugate-acetaminophen [cytosol] => thiomethyl-sulphoxide-conjugate-acetaminophen [periplasm] | several | - | - | -
THSACMPtex: thiomethyl-sulphoxide-conjugate-acetaminophen diffusion extracellular to periplasm | thiomethyl-sulphoxide-conjugate-acetaminophen [extracellular space] <=> thiomethyl-sulphoxide-conjugate-acetaminophen [periplasm] | several | - | - | -
THYMDtex: Thymidine diffusion extracellular to periplasm | Thymidine [extracellular space] <=> Thymidine [periplasm] | several | - | - | -
THMDt2rpp: Thymidine Transport in via Proton Symport Reversible, periplasmatic | H+ [periplasm] + Thymidine [periplasm] <=> H+ [cytosol] + Thymidine [cytosol] | several | - | - | -
THMDt4pp: Thymidine Transport in via Sodium Symport, periplasmatic | Sodium [periplasm] + Thymidine [periplasm] => Sodium [cytosol] + Thymidine [cytosol] | several | - | - | -
TLF_A_1Atepp: beta-glucuronidase reaction product export Tolfenamic Acid 1A, periplasmatic | Tolfenamic Acid 1A [cytosol] => Tolfenamic Acid 1A [periplasm] | several | - | - | -
TLF_A_1Atex: Tolfenamic Acid 1A diffusion extracellular to periplasm | Tolfenamic Acid 1A [extracellular space] <=> Tolfenamic Acid 1A [periplasm] | several | - | - | -
TLF_A_1Btepp: beta-glucuronidase reaction product export Tolfenamic Acid 1B, periplasmatic | Tolfenamic Acid 1B [cytosol] => Tolfenamic Acid 1B [periplasm] | several | - | - | -
TLF_A_1Btex: Tolfenamic Acid 1B diffusion extracellular to periplasm | Tolfenamic Acid 1B [extracellular space] <=> Tolfenamic Acid 1B [periplasm] | several | - | - | -
TLF_A_1Xtepp: beta-glucuronidase reaction product export Tolfenamic Acid 1X, periplasmatic | Tolfenamic Acid 1X [cytosol] => Tolfenamic Acid 1X [periplasm] | several | - | - | -
TLF_A_1Xtex: Tolfenamic Acid 1X diffusion extracellular to periplasm | Tolfenamic Acid 1X [extracellular space] <=> Tolfenamic Acid 1X [periplasm] | several | - | - | -
TLF_A_2Atepp: beta-glucuronidase reaction product export Tolfenamic Acid 2A, periplasmatic | Tolfenamic Acid 2A [cytosol] => Tolfenamic Acid 2A [periplasm] | several | - | - | -
TLF_A_2Atex: Tolfenamic Acid 2A diffusion extracellular to periplasm | Tolfenamic Acid 2A [extracellular space] <=> Tolfenamic Acid 2A [periplasm] | several | - | - | -
TLF_A_2tepp: beta-glucuronidase reaction product export Tolfenamic Acid 2, periplasmatic | Tolfenamic Acid 2 [cytosol] => Tolfenamic Acid 2 [periplasm] | several | - | - | -
TLF_A_2tex: Tolfenamic Acid 2 diffusion extracellular to periplasm | Tolfenamic Acid 2 [extracellular space] <=> Tolfenamic Acid 2 [periplasm] | several | - | - | -
TLF_A_3tepp: beta-glucuronidase reaction product export Tolfenamic Acid 3, periplasmatic | Tolfenamic Acid 3 [cytosol] => Tolfenamic Acid 3 [periplasm] | several | - | - | -
TLF_A_3tex: Tolfenamic Acid 3 diffusion extracellular to periplasm | Tolfenamic Acid 3 [extracellular space] <=> Tolfenamic Acid 3 [periplasm] | several | - | - | -
TLF_A_4tepp: beta-glucuronidase reaction product export Tolfenamic Acid 4, periplasmatic | Tolfenamic Acid 4 [cytosol] => Tolfenamic Acid 4 [periplasm] | several | - | - | -
TLF_A_4tex: Tolfenamic Acid 4 diffusion extracellular to periplasm | Tolfenamic Acid 4 [extracellular space] <=> Tolfenamic Acid 4 [periplasm] | several | - | - | -
TLF_A_M1tex: N-(2-Hydroxymethyl-3-Chlorophenyl)-Anthranilic Acid  diffusion extracellular to periplasm | N-(2-Hydroxymethyl-3-Chlorophenyl)-Anthranilic Acid [extracellular space] <=> N-(2-Hydroxymethyl-3-Chlorophenyl)-Anthranilic Acid [periplasm] | several | - | - | -
TLF_A_M1t2pp: Glucuronate transport in via proton symport N-(2-Hydroxymethyl-3-Chlorophenyl)-Anthranilic Acid, periplasmatic | H+ [periplasm] + N-(2-Hydroxymethyl-3-Chlorophenyl)-Anthranilic Acid [periplasm] => H+ [cytosol] + N-(2-Hydroxymethyl-3-Chlorophenyl)-Anthranilic Acid [cytosol] | several | - | - | -
TLF_A_M2tex: N-(2-Hydroxymethyl-3-Chloro-4-Hydroxyphenyl)-Anthranilic Acid  diffusion extracellular to periplasm | N-(2-Hydroxymethyl-3-Chloro-4-Hydroxyphenyl)-Anthranilic Acid [extracellular space] <=> N-(2-Hydroxymethyl-3-Chloro-4-Hydroxyphenyl)-Anthranilic Acid [periplasm] | several | - | - | -
TLF_A_M2t2pp: Glucuronate transport in via proton symport N-(2-Hydroxymethyl-3-Chloro-4-Hydroxyphenyl)-Anthranilic Acid, periplasmatic | H+ [periplasm] + N-(2-Hydroxymethyl-3-Chloro-4-Hydroxyphenyl)-Anthranilic Acid [periplasm] => H+ [cytosol] + N-(2-Hydroxymethyl-3-Chloro-4-Hydroxyphenyl)-Anthranilic Acid [cytosol] | several | - | - | -
TLF_A_M3tex: N-(2-Formyl-3-Chlorophenyl) Anthranilic Acid  diffusion extracellular to periplasm | N-(2-Formyl-3-Chlorophenyl) Anthranilic Acid [extracellular space] <=> N-(2-Formyl-3-Chlorophenyl) Anthranilic Acid [periplasm] | several | - | - | -
TLF_A_M3t2pp: Glucuronate transport in via proton symport N-(2-Formyl-3-Chlorophenyl) Anthranilic Acid, periplasmatic | H+ [periplasm] + N-(2-Formyl-3-Chlorophenyl) Anthranilic Acid [periplasm] => H+ [cytosol] + N-(2-Formyl-3-Chlorophenyl) Anthranilic Acid [cytosol] | several | - | - | -
TLF_A_M4Atex: Tolfenamic Acid M4A diffusion extracellular to periplasm | Tolfenamic Acid M4A [extracellular space] <=> Tolfenamic Acid M4A [periplasm] | several | - | - | -
TLF_A_M4At2pp: Glucuronate transport in via proton symport Tolfenamic Acid M4A, periplasmatic | H+ [periplasm] + Tolfenamic Acid M4A [periplasm] => H+ [cytosol] + Tolfenamic Acid M4A [cytosol] | several | - | - | -
TLF_A_M4tex: N-(2-Methyl-3- Chloro-4-Hydroxyphenyl)-Anthranilic Acid  diffusion extracellular to periplasm | N-(2-Methyl-3- Chloro-4-Hydroxyphenyl)-Anthranilic Acid [extracellular space] <=> N-(2-Methyl-3- Chloro-4-Hydroxyphenyl)-Anthranilic Acid [periplasm] | several | - | - | -
TLF_A_M4t2pp: Glucuronate transport in via proton symport N-(2-Methyl-3- Chloro-4-Hydroxyphenyl)-Anthranilic Acid, periplasmatic | H+ [periplasm] + N-(2-Methyl-3- Chloro-4-Hydroxyphenyl)-Anthranilic Acid [periplasm] => H+ [cytosol] + N-(2-Methyl-3- Chloro-4-Hydroxyphenyl)-Anthranilic Acid [cytosol] | several | - | - | -
TLF_A_M5Atex: Tolfenamic Acid M5A diffusion extracellular to periplasm | Tolfenamic Acid M5A [extracellular space] <=> Tolfenamic Acid M5A [periplasm] | several | - | - | -
TLF_A_M5At2pp: Glucuronate transport in via proton symport Tolfenamic Acid M5A, periplasmatic | H+ [periplasm] + Tolfenamic Acid M5A [periplasm] => H+ [cytosol] + Tolfenamic Acid M5A [cytosol] | several | - | - | -
TLF_A_M5Btex: Tolfenamic Acid M5B diffusion extracellular to periplasm | Tolfenamic Acid M5B [extracellular space] <=> Tolfenamic Acid M5B [periplasm] | several | - | - | -
TLF_A_M5Bt2pp: Glucuronate transport in via proton symport Tolfenamic Acid M5B, periplasmatic | H+ [periplasm] + Tolfenamic Acid M5B [periplasm] => H+ [cytosol] + Tolfenamic Acid M5B [cytosol] | several | - | - | -
TLF_A_M5tex: N-(2-Methyl-3-Chloro-5-Hydroxyphenyl)-Anthranilic Acid  diffusion extracellular to periplasm | N-(2-Methyl-3-Chloro-5-Hydroxyphenyl)-Anthranilic Acid [extracellular space] <=> N-(2-Methyl-3-Chloro-5-Hydroxyphenyl)-Anthranilic Acid [periplasm] | several | - | - | -
TLF_A_M5t2pp: Glucuronate transport in via proton symport N-(2-Methyl-3-Chloro-5-Hydroxyphenyl)-Anthranilic Acid, periplasmatic | H+ [periplasm] + N-(2-Methyl-3-Chloro-5-Hydroxyphenyl)-Anthranilic Acid [periplasm] => H+ [cytosol] + N-(2-Methyl-3-Chloro-5-Hydroxyphenyl)-Anthranilic Acid [cytosol] | several | - | - | -
TLF_A_M5tepp: beta-glucuronidase reaction product export N-(2-Methyl-3-Chloro-5-Hydroxyphenyl)-Anthranilic Acid, periplasmatic | N-(2-Methyl-3-Chloro-5-Hydroxyphenyl)-Anthranilic Acid [cytosol] => N-(2-Methyl-3-Chloro-5-Hydroxyphenyl)-Anthranilic Acid [periplasm] | several | - | - | -
TLF_A_M6tex: N-(2-Carboxy-3-Chlorophenyl)-Anthranilic Acid  diffusion extracellular to periplasm | N-(2-Carboxy-3-Chlorophenyl)-Anthranilic Acid [extracellular space] <=> N-(2-Carboxy-3-Chlorophenyl)-Anthranilic Acid [periplasm] | several | - | - | -
TLF_A_M6t2pp: Glucuronate transport in via proton symport N-(2-Carboxy-3-Chlorophenyl)-Anthranilic Acid, periplasmatic | H+ [periplasm] + N-(2-Carboxy-3-Chlorophenyl)-Anthranilic Acid [periplasm] => H+ [cytosol] + N-(2-Carboxy-3-Chlorophenyl)-Anthranilic Acid [cytosol] | several | - | - | -
TLF_A_M9tex: N-(2-Methyl-3-Chloro-4-Metoxyphenyl)-Anthranilic Acid  diffusion extracellular to periplasm | N-(2-Methyl-3-Chloro-4-Metoxyphenyl)-Anthranilic Acid [extracellular space] <=> N-(2-Methyl-3-Chloro-4-Metoxyphenyl)-Anthranilic Acid [periplasm] | several | - | - | -
TLF_A_M9t2pp: Glucuronate transport in via proton symport N-(2-Methyl-3-Chloro-4-Metoxyphenyl)-Anthranilic Acid, periplasmatic | H+ [periplasm] + N-(2-Methyl-3-Chloro-4-Metoxyphenyl)-Anthranilic Acid [periplasm] => H+ [cytosol] + N-(2-Methyl-3-Chloro-4-Metoxyphenyl)-Anthranilic Acid [cytosol] | several | - | - | -
TLF_Atepp: beta-glucuronidase reaction product export Tolfenamic Acid, periplasmatic | Tolfenamic Acid [cytosol] => Tolfenamic Acid [periplasm] | several | - | - | -
TLF_Atex: Tolfenamic Acid diffusion extracellular to periplasm | Tolfenamic Acid [extracellular space] <=> Tolfenamic Acid [periplasm] | several | - | - | -
TLMS_GLCtex: Telmisartan Glucuronide diffusion extracellular to periplasm | Telmisartan Glucuronide [extracellular space] <=> Telmisartan Glucuronide [periplasm] | several | - | - | -
TLMS_GLCt2pp: Glucuronate transport in via proton symport Telmisartan Glucuronide, periplasmatic | H+ [periplasm] + Telmisartan Glucuronide [periplasm] => H+ [cytosol] + Telmisartan Glucuronide [cytosol] | several | - | - | -
TLMStepp: beta-glucuronidase reaction product export Telmisartan, periplasmatic | Telmisartan [cytosol] => Telmisartan [periplasm] | several | - | - | -
TLMStex: Telmisartan diffusion extracellular to periplasm | Telmisartan [extracellular space] <=> Telmisartan [periplasm] | several | - | - | -
TMACMPtepp: beta-glucuronidase reaction product export thiomethyl-conjugate-acetaminophen, periplasmatic | thiomethyl-conjugate-acetaminophen [cytosol] => thiomethyl-conjugate-acetaminophen [periplasm] | several | - | - | -
TMACMPtex: thiomethyl-conjugate-acetaminophen diffusion extracellular to periplasm | thiomethyl-conjugate-acetaminophen [extracellular space] <=> thiomethyl-conjugate-acetaminophen [periplasm] | several | - | - | -
TMAOtex: Trimethylamine N-oxide diffusion extracellular to periplasm | Trimethylamine N-oxide [extracellular space] <=> Trimethylamine N-oxide [periplasm] | several | - | - | -
TMAtex: trimethylamine diffusion extracellular to periplasm | trimethylamine [extracellular space] <=> trimethylamine [periplasm] | several | - | - | -
TOLCP_AC_GLCtex: Tolcapone N-Acetyl Amino Glucuronide diffusion extracellular to periplasm | Tolcapone N-Acetyl Amino Glucuronide [extracellular space] <=> Tolcapone N-Acetyl Amino Glucuronide [periplasm] | several | - | - | -
TOLCP_AC_GLCt2pp: Glucuronate transport in via proton symport Tolcapone N-Acetyl Amino Glucuronide, periplasmatic | H+ [periplasm] + Tolcapone N-Acetyl Amino Glucuronide [periplasm] => H+ [cytosol] + Tolcapone N-Acetyl Amino Glucuronide [cytosol] | several | - | - | -
TOLCP_ACtepp: beta-glucuronidase reaction product export Tolcapone N-Acetyl Amino Metabolite, periplasmatic | Tolcapone N-Acetyl Amino Metabolite [cytosol] => Tolcapone N-Acetyl Amino Metabolite [periplasm] | several | - | - | -
TOLCP_ACtex: Tolcapone N-Acetyl Amino Metabolite diffusion extracellular to periplasm | Tolcapone N-Acetyl Amino Metabolite [extracellular space] <=> Tolcapone N-Acetyl Amino Metabolite [periplasm] | several | - | - | -
TOLCP_AM_GLCtex: Tolcapone Amine Glucuronide diffusion extracellular to periplasm | Tolcapone Amine Glucuronide [extracellular space] <=> Tolcapone Amine Glucuronide [periplasm] | several | - | - | -
TOLCP_AM_GLCt2pp: Glucuronate transport in via proton symport Tolcapone Amine Glucuronide, periplasmatic | H+ [periplasm] + Tolcapone Amine Glucuronide [periplasm] => H+ [cytosol] + Tolcapone Amine Glucuronide [cytosol] | several | - | - | -
TOLCP_AMtepp: beta-glucuronidase reaction product export Tolcapone Amine Derivative, periplasmatic | Tolcapone Amine Derivative [cytosol] => Tolcapone Amine Derivative [periplasm] | several | - | - | -
TOLCP_AMtex: Tolcapone Amine Derivative diffusion extracellular to periplasm | Tolcapone Amine Derivative [extracellular space] <=> Tolcapone Amine Derivative [periplasm] | several | - | - | -
TOLCP_GLCtex: Tolcapone 3-Beta-D-Glucuronide diffusion extracellular to periplasm | Tolcapone 3-Beta-D-Glucuronide [extracellular space] <=> Tolcapone 3-Beta-D-Glucuronide [periplasm] | several | - | - | -
TOLCP_GLCt2pp: Glucuronate transport in via proton symport Tolcapone 3-Beta-D-Glucuronide, periplasmatic | H+ [periplasm] + Tolcapone 3-Beta-D-Glucuronide [periplasm] => H+ [cytosol] + Tolcapone 3-Beta-D-Glucuronide [cytosol] | several | - | - | -
TOLCPtepp: beta-glucuronidase reaction product export Tolcapone?Ñ?è, periplasmatic | Tolcapone [cytosol] => Tolcapone [periplasm] | several | - | - | -
TOLCPtex: Tolcapone?Ñ?è diffusion extracellular to periplasm | Tolcapone [extracellular space] <=> Tolcapone [periplasm] | several | - | - | -
TPNOHtepp: beta-glucuronidase reaction product export Tempol Hydroxylamine, periplasmatic | Tempol Hydroxylamine [cytosol] => Tempol Hydroxylamine [periplasm] | several | - | - | -
TPNOHtex: Tempol Hydroxylamine diffusion extracellular to periplasm | Tempol Hydroxylamine [extracellular space] <=> Tempol Hydroxylamine [periplasm] | several | - | - | -
TPNO_1GLC_4Gtex: Tempol 1-O-Glucuronide And 4-O-Glucoside diffusion extracellular to periplasm | Tempol 1-O-Glucuronide And 4-O-Glucoside [extracellular space] <=> Tempol 1-O-Glucuronide And 4-O-Glucoside [periplasm] | several | - | - | -
TPNO_1GLC_4Gt2pp: Glucuronate transport in via proton symport Tempol 1-O-Glucuronide And 4-O-Glucoside, periplasmatic | H+ [periplasm] + Tempol 1-O-Glucuronide And 4-O-Glucoside [periplasm] => H+ [cytosol] + Tempol 1-O-Glucuronide And 4-O-Glucoside [cytosol] | several | - | - | -
TPNO_4GLCtex: Tempol 4-O-Glucuronide diffusion extracellular to periplasm | Tempol 4-O-Glucuronide [extracellular space] <=> Tempol 4-O-Glucuronide [periplasm] | several | - | - | -
TPNO_4GLCt2pp: Glucuronate transport in via proton symport Tempol 4-O-Glucuronide, periplasmatic | H+ [periplasm] + Tempol 4-O-Glucuronide [periplasm] => H+ [cytosol] + Tempol 4-O-Glucuronide [cytosol] | several | - | - | -
TPNO_4Gtepp: beta-glucuronidase reaction product export Tempol 4-O-Glucoside, periplasmatic | Tempol 4-O-Glucoside [cytosol] => Tempol 4-O-Glucoside [periplasm] | several | - | - | -
TPNO_4Gtex: Tempol 4-O-Glucoside diffusion extracellular to periplasm | Tempol 4-O-Glucoside [extracellular space] <=> Tempol 4-O-Glucoside [periplasm] | several | - | - | -
TREtex: Trehalose diffusion extracellular to periplasm | Trehalose [extracellular space] <=> Trehalose [periplasm] | several | - | - | -
TREptspp: trehalose transport via PEP:Pyr PTS, periplasmatic | Phosphoenolpyruvate [cytosol] + Trehalose [periplasm] => Pyruvate [cytosol] + alpha,alpha-Trehalose 6-phosphate [cytosol] | several | 2.7.1.69 | - | -
TRP_Ltex: L-tryptophan diffusion extracellular to periplasm | L-tryptophan [extracellular space] <=> L-tryptophan [periplasm] | several | - | - | -
TRPt2rpp: L-tryptophan reversible transport via proton symport, periplasmatic | H+ [periplasm] + L-tryptophan [periplasm] <=> H+ [cytosol] + L-tryptophan [cytosol] | several | - | - | -
TSACMGLUCtex: thiomethyl-sulphoxide-acetaminophen-glucuronide diffusion extracellular to periplasm | thiomethyl-sulphoxide-acetaminophen-glucuronide [extracellular space] <=> thiomethyl-sulphoxide-acetaminophen-glucuronide [periplasm] | several | - | - | -
TSACMGLUCt2pp: Glucuronate transport in via proton symport thiomethyl-sulphoxide-acetaminophen-glucuronide, periplasmatic | H+ [periplasm] + thiomethyl-sulphoxide-acetaminophen-glucuronide [periplasm] => H+ [cytosol] + thiomethyl-sulphoxide-acetaminophen-glucuronide [cytosol] | several | - | - | -
TSULtex: thiosulfate(2-) diffusion extracellular to periplasm | thiosulfate(2-) [extracellular space] <=> thiosulfate(2-) [periplasm] | several | - | - | -
TSULabcpp: thiosulfate transport via ABC system, periplasmatic | ATP [cytosol] + H2O [cytosol] + thiosulfate(2-) [periplasm] => ADP [cytosol] + H+ [cytosol] + phosphate [cytosol] + thiosulfate(2-) [cytosol] | several | 3.6.3.25 | - | -
TTDCAtex: tetradecanoate (n-C14:0) diffusion extracellular to periplasm | tetradecanoate (n-C14:0) [extracellular space] <=> tetradecanoate (n-C14:0) [periplasm] | several | - | - | -
TTDCAt2pp: Tetradecanoate transport via proton symport, periplasmatic | H+ [periplasm] + tetradecanoate (n-C14:0) [periplasm] => H+ [cytosol] + tetradecanoate (n-C14:0) [cytosol] | several | - | - | -
TYR_Ltex: L-tyrosine diffusion extracellular to periplasm | L-tyrosine [extracellular space] <=> L-tyrosine [periplasm] | several | - | - | -
TYRt2rpp: L-tyrosine reversible transport via proton symport, periplasmatic | H+ [periplasm] + L-tyrosine [periplasm] <=> H+ [cytosol] + L-tyrosine [cytosol] | several | - | - | -
URAtex: uracil diffusion extracellular to periplasm | uracil [extracellular space] <=> uracil [periplasm] | several | - | - | -
URAt2pp: uracil transport in via proton symport, periplasmatic | H+ [periplasm] + uracil [periplasm] => H+ [cytosol] + uracil [cytosol] | several | - | - | -
URItex: Uridine diffusion extracellular to periplasm | Uridine [extracellular space] <=> Uridine [periplasm] | several | - | - | -
URIt2rpp: Uridine Transport in via Proton Symport Reversible, periplasmatic | H+ [periplasm] + Uridine [periplasm] <=> H+ [cytosol] + Uridine [cytosol] | several | - | - | -
URIt4pp: Uridine Transport in via Sodium Symport, periplasmatic | Sodium [periplasm] + Uridine [periplasm] => Sodium [cytosol] + Uridine [cytosol] | several | - | - | -
VAL_Ltex: L-valine diffusion extracellular to periplasm | L-valine [extracellular space] <=> L-valine [periplasm] | several | - | - | -
VALabcpp: L-valine transport via ABC system, periplasmatic | ATP [cytosol] + H2O [cytosol] + L-valine [periplasm] => ADP [cytosol] + H+ [cytosol] + phosphate [cytosol] + L-valine [cytosol] | several | - | - | -
VALt2rpp: L-valine reversible transport via proton symport, periplasmatic | H+ [periplasm] + L-valine [periplasm] <=> H+ [cytosol] + L-valine [cytosol] | several | - | - | -
VALt4pp: L-Valine Transport in via Sodium Symport, periplasmatic | Sodium [periplasm] + L-valine [periplasm] => Sodium [cytosol] + L-valine [cytosol] | several | - | - | -
XANtex: Xanthine diffusion extracellular to periplasm | Xanthine [extracellular space] <=> Xanthine [periplasm] | several | - | - | -
XANt2pp: xanthine transport in via proton symport, periplasmatic | H+ [periplasm] + Xanthine [periplasm] => H+ [cytosol] + Xanthine [cytosol] | several | - | - | -
XTSNtex: xanthosine diffusion extracellular to periplasm | xanthosine [extracellular space] <=> xanthosine [periplasm] | several | - | - | -
XTSNt2rpp: Xanthosine transport via proton symport (periplasm), periplasmatic | H+ [periplasm] + xanthosine [periplasm] <=> H+ [cytosol] + xanthosine [cytosol] | several | - | - | -
XYL_Dtex: aldehydo-D-xylose diffusion extracellular to periplasm | aldehydo-D-xylose [extracellular space] <=> aldehydo-D-xylose [periplasm] | several | - | - | -
XYLabcpp: D-xylose transport via ABC system, periplasmatic | ATP [cytosol] + H2O [cytosol] + aldehydo-D-xylose [periplasm] => ADP [cytosol] + H+ [cytosol] + phosphate [cytosol] + aldehydo-D-xylose [cytosol] | several | - | - | -
XYLtpp: D-Xylose Reversible Transport, periplasmatic | aldehydo-D-xylose [periplasm] <=> aldehydo-D-xylose [cytosol] | several | - | - | -
ZN2tex: Zinc diffusion extracellular to periplasm | Zinc [extracellular space] <=> Zinc [periplasm] | several | - | - | -
ZNabcpp: zinc transport via ABC system, periplasmatic | ATP [cytosol] + H2O [cytosol] + Zinc [periplasm] => ADP [cytosol] + H+ [cytosol] + phosphate [cytosol] + Zinc [cytosol] | several | 3.6.3.5 | - | -